# Carbon fixation in photosynthetic organisms - Haemophilus influenzae 723
KEGG pathway hix00710
Organism: Haemophilus influenzae 723 (Prokaryotes > Bacteria > other Gammaproteobacteria > Haemophilus)
Derived from the reference map by orthology, which does not show that the pathway is active here.
Class: Metabolism > Energy metabolism

## CAM (Crassulacean acid metabolism), dark (module M00168, complete in this genome)
Step 1: Phosphoenolpyruvate + CO2 => Oxaloacetate. Orthophosphate + Oxaloacetate <=> H2O + Phosphoenolpyruvate + CO2 (R00345, EC 4.1.1.31). Catalysed by phosphoenolpyruvate carboxylase: ppc (NTHI723_00419).
Step 2: Oxaloacetate => (S)-Malate. (S)-Malate + NAD+ <=> Oxaloacetate + NADH + H+ (R00342, EC 1.1.1.37). Catalysed by malate dehydrogenase: mdh (NTHI723_00437).

## Reductive pentose phosphate cycle (Calvin cycle) (module M00165, partly present)
Step 1: CO2 + D-Ribulose 1,5-bisphosphate => 3-Phospho-D-glycerate. Reaction R00024. No gene is listed for this step.
Step 2: 3-Phospho-D-glycerate => 3-Phospho-D-glyceroyl phosphate. ATP + 3-Phospho-D-glycerate <=> ADP + 3-Phospho-D-glyceroyl phosphate (R01512, EC 2.7.2.3). Catalysed by phosphoglycerate kinase: pgk (NTHI723_01169).
Step 3: 3-Phospho-D-glyceroyl phosphate => D-Glyceraldehyde 3-phosphate. D-Glyceraldehyde 3-phosphate + Orthophosphate + NAD+ <=> 3-Phospho-D-glyceroyl phosphate + NADH + H+ (R01061, EC 1.2.1.12). Catalysed by glyceraldehyde 3-phosphate dehydrogenase (phosphorylating): gapA (NTHI723_01717).
Step 4: D-Glyceraldehyde 3-phosphate <=> Glycerone phosphate (R01015, EC 5.3.1.1). Catalysed by triosephosphate isomerase (TIM): tpiA (NTHI723_01024).
Step 5: D-Glyceraldehyde 3-phosphate + Glycerone phosphate => D-Fructose 1,6-bisphosphate. D-Fructose 1,6-bisphosphate <=> Glycerone phosphate + D-Glyceraldehyde 3-phosphate (R01068, EC 4.1.2.13). Catalysed by fructose-bisphosphate aldolase, class II: fbaA (NTHI723_01170).
Step 6: D-Fructose 1,6-bisphosphate => D-Fructose 6-phosphate. D-Fructose 1,6-bisphosphate + H2O <=> D-Fructose 6-phosphate + Orthophosphate (R00762, EC 3.1.3.11). Catalysed by fructose-1,6-bisphosphatase II: glpX (NTHI723_01035); fructose-1,6-bisphosphatase I: fbp (NTHI723_00428).
Step 7: D-Fructose 6-phosphate + D-Glyceraldehyde 3-phosphate <=> D-Erythrose 4-phosphate + D-Xylulose 5-phosphate (R01067, EC 2.2.1.1). Catalysed by transketolase: tktA (NTHI723_00603).
Step 8: D-Erythrose 4-phosphate + Glycerone phosphate => Sedoheptulose 1,7-bisphosphate. Sedoheptulose 1,7-bisphosphate <=> Glycerone phosphate + D-Erythrose 4-phosphate (R01829, EC 4.1.2.13). Catalysed by fructose-bisphosphate aldolase, class II: fbaA.
Step 9: From the product of step 7: D-Erythrose 4-phosphate + D-Fructose 6-phosphate => Sedoheptulose 7-phosphate + D-Glyceraldehyde 3-phosphate. Sedoheptulose 7-phosphate + D-Glyceraldehyde 3-phosphate <=> D-Erythrose 4-phosphate + D-Fructose 6-phosphate (R08575, EC 2.2.1.2). Catalysed by transaldolase: talB (NTHI723_00517).
Step 10: From the product of step 8: Sedoheptulose 1,7-bisphosphate => Sedoheptulose 7-phosphate. Reaction R01845. No gene is listed for this step.
Step 11: Sedoheptulose 7-phosphate + D-Glyceraldehyde 3-phosphate <=> D-Ribose 5-phosphate + D-Xylulose 5-phosphate (R01641, EC 2.2.1.1). Catalysed by transketolase: tktA.
Step 12: D-Ribose 5-phosphate <=> D-Ribulose 5-phosphate (R01056, EC 5.3.1.6). Catalysed by ribose 5-phosphate isomerase A: rpiA (NTHI723_01224).
Step 13: From the product of step 11: D-Xylulose 5-phosphate => D-Ribulose 5-phosphate. D-Ribulose 5-phosphate <=> D-Xylulose 5-phosphate (R01529, EC 5.1.3.1). Catalysed by ribulose-phosphate 3-epimerase: rpe (NTHI723_01128).
Step 14: D-Ribulose 5-phosphate => D-Ribulose 1,5-bisphosphate. Reaction R01523. No gene is listed for this step.

## Further reactions
* Oxaloacetate => Phosphoenolpyruvate. ATP + Oxaloacetate <=> ADP + Phosphoenolpyruvate + CO2 (R00341, EC 4.1.1.49). Catalysed by phosphoenolpyruvate carboxykinase (ATP): pckA (NTHI723_00799).
* (S)-Malate <=> Pyruvate + CO2. (S)-Malate + NADP+ <=> Pyruvate + CO2 + NADPH + H+ (R00216, EC 1.1.1.40). Catalysed by malate dehydrogenase (oxaloacetate-decarboxylating)(NADP+): maeB (NTHI723_00318).

## Modules complete in this genome
* CAM (Crassulacean acid metabolism), dark (M00168)
